iGEL601 (margu2/iGEL604-GEM): Cysteine and methionine metabolism
Organism: an organism or community that the file does not name
35 reactions and 27 genes.
The model file names no subsystems; reactions are grouped by the subsystem or pathway that their identifiers have in BiGG, VMH, KEGG or MetaCyc, so a group may be only a fragment of its pathway.

- Orthophosphate + Diphosphate + S-Adenosyl-L-methionine <-> H2O + ATP + L-Methionine. ATP:L-methionine S-adenosyltransferase, encoded by IB49_06120. KEGG R00177.
- S-Adenosyl-L-methionine + L-Homocysteine <-> S-Adenosyl-L-homocysteine + L-Methionine + H+. S-Adenosyl-L-methionine:L-homocysteine S-methyltransferase, encoded by IB49_13860. KEGG R00650.
- H2O + S-Adenosyl-L-homocysteine -> Adenine + S-Ribosyl-L-homocysteine. S-Adenosyl-L-homocysteine homocysteinylribohydrolase, encoded by IB49_04580. KEGG R00194.
- S-Ribosyl-L-homocysteine -> L-Homocysteine + (S)-4,5-Dihydroxypentane-2,3-dione. S-(5-deoxy-D-ribos-5-yl)-L-homocysteine homocysteine-lyase [(4S)-4,5-dihydroxypentan-2,3-dione-forming], encoded by IB49_06190. KEGG R01291.
- L-Homocysteine + 5-Methyltetrahydrofolate <-> L-Methionine + Tetrahydrofolate. 5-Methyltetrahydrofolate:L-homocysteine S-methyltransferase, encoded by IB49_13855. KEGG R00946.
- H2O + L-Methionine -> Ammonia + H+ + 2-Oxobutanoate + Methanethiol. L-methionine methanethiol-lyase (deaminating;2-oxobutanoate-forming), encoded by IB49_04570. KEGG R00654.
- L-Glutamate + 4-Methylthio-2-oxobutanoic acid <-> 2-Oxoglutarate + L-Methionine. 2-keto-4-methylthiobutyrate transamination, encoded by IB49_15040. KEGG R07396.
- 2-Oxoglutarate + L-Cysteine <-> Glutamate + Mercaptopyruvate. L-cysteine:2-oxoglutarate aminotransferase, encoded by IB49_02630 or IB49_06635. KEGG R00896.
- NAD+ + 3-Mercaptolactate <-> NADH + H+ + Mercaptopyruvate. 3-Mercaptolactate:NAD+ oxidoreductase, encoded by IB49_12995. KEGG R03104.
- 2-Oxoglutarate + L-Cysteate <-> L-Glutamate + 3-Sulfopyruvate. L-cysteate:2-oxoglutarate aminotransferase, encoded by IB49_02630 or IB49_06635. KEGG R02433.
- 2-Oxoglutarate + 3-Sulfino-L-alanine <-> L-Glutamate + 3-Sulfinylpyruvate. 3-sulfino-L-alanine:2-oxoglutarate aminotransferase, encoded by IB49_02630 or IB49_06635. KEGG R02619.
- NAD+ + (S)-3-Sulfolactate <-> NADH + H+ + 3-Sulfopyruvate. (R)-2-hydroxyacid:NAD+ oxidoreductase, encoded by IB49_03020. KEGG R05693.
- NADP+ + (2R)-3-Sulfolactate <-> NADPH + H+ + 3-Sulfopyruvate. (2R)-3-sulfolactate:NADP+ oxidoreductase, encoded by IB49_01645. KEGG R07137.
- Thiosulfate + Thioredoxin + O-Acetyl-L-homoserine <-> Acetate + Sulfite + L-Homocysteine + Thioredoxin disulfide. O-acetyl-L-homoserine acetate-lyase (L-homocysteine forming), encoded by IB49_04570 or IB49_11840 or IB49_14655. KEGG R02026.
- Thiosulfate + O-Acetyl-L-serine <-> Acetate + H+ + S-Sulfo-L-cysteine. O-acetyl-L-serine:thiosulfate 2-amino-2-carboxyethyltransferase, encoded by IB49_10545. KEGG R03132.
- L-Homocysteine + O-Acetyl-L-serine -> Acetate + H+ + L-Cystathionine. O3-acetyl-L-serine:L-homocysteine S-(2-amino-2-carboxyethyl)transferase, encoded by IB49_04575. KEGG R10305.
- H2O + L-Cystathionine -> Ammonia + Pyruvate + H+ + L-Homocysteine. L-cystathionine L-homocysteine-lyase (deaminating; pyruvate-forming), encoded by IB49_06650 or IB49_14660. KEGG R01286.
- H2O + L-Cystine <-> Ammonia + Pyruvate + H+ + Thiocysteine. L-cystine thiocysteine-lyase (deaminating; pyruvate-forming), encoded by IB49_06650 or IB49_04570 or IB49_14660. KEGG R02408.
- Acetyl-CoA + L-Serine <-> CoA + O-Acetyl-L-serine. acetyl-CoA:L-serine O-acetyltransferase, encoded by IB49_10705 or IB49_09125. KEGG R00586.
- Hydrogen sulfide + O-Acetyl-L-serine -> Acetate + H+ + L-Cysteine. O3-acetyl-L-serine:hydrogen-sulfide 2-amino-2-carboxyethyltransferase;, encoded by IB49_10545. KEGG R00897.
- H2O + L-Cysteine -> Ammonia + Pyruvate + H+ + Hydrogen sulfide. L-cysteine hydrogen-sulfide-lyase (deaminating; pyruvate-forming), encoded by IB49_06650 or IB49_04570 or IB49_14660. KEGG R00782.
- Hydrogen sulfide + O-Acetyl-L-homoserine -> Acetate + H+ + L-Homocysteine. O-acetyl-L-homoserine:hydrogen sulfide S-(3-amino-3-carboxypropyl)transferase;, encoded by IB49_11840. KEGG R01287.
- Hydrogen sulfide + O-Succinyl-L-homoserine -> Succinate + H+ + L-Homocysteine. O4-succinyl-L-homoserine:hydrogen sulfide S-(3-amino-3-carboxypropyl)transferase;, encoded by IB49_04570 or IB49_11840 or IB49_14655. KEGG R01288.
- Hydrogen sulfide + O-Phospho-L-serine <-> Orthophosphate + L-Cysteine. O-phospho-L-serine:hydrogen-sulfide 2-amino-2-carboxyethyltransferase, encoded by IB49_10545. KEGG R07274.
- L-Cysteine + O-Acetyl-L-homoserine -> Acetate + H+ + L-Cystathionine. O-Acetyl-L-homoserine succinate-lyase (adding cysteine), encoded by IB49_04570 or IB49_14655. KEGG R03217.
- L-Cysteine + O-Succinyl-L-homoserine -> Succinate + H+ + L-Cystathionine. O-Succinyl-L-homoserine succinate-lyase (adding cysteine), encoded by IB49_04570 or IB49_14655. KEGG R03260.
- Putrescine + S-Adenosylmethioninamine <-> H+ + 5'-Methylthioadenosine + Spermidine. S-adenosylmethioninamine:putrescine 3-aminopropyltransferase, encoded by IB49_09580 or IB49_00660. KEGG R01920.
- H2O + 5'-Methylthioadenosine -> Adenine + 5-Methylthio-D-ribose. methylthioadenosine methylthioribohydrolase, encoded by IB49_04580. KEGG R01401.
- ATP + 5-Methylthio-D-ribose <-> ADP + H+ + S-Methyl-5-thio-D-ribose 1-phosphate. ATP:S5-methyl-5-thio-D-ribose 1-phosphotransferase, encoded by IB49_15030. KEGG R04143.
- S-Methyl-5-thio-D-ribose 1-phosphate <-> S-Methyl-5-thio-D-ribulose 1-phosphate. 5-methylthio-5-deoxy-D-ribose-1-phosphate ketol-isomerase, encoded by IB49_15025. KEGG R04420.
- Spermidine + S-Adenosylmethioninamine <-> H+ + 5'-Methylthioadenosine + Spermine. S-adenosylmethioninamine:spermidine 3-aminopropyltransferase, encoded by IB49_09580 or IB49_00660. KEGG R02869.
- Thioredoxin + L-Methionine S-oxide -> H2O + L-Methionine + Thioredoxin disulfide. L-methionine:oxidized-thioredoxin S-oxidoreductase, encoded by IB49_05855. KEGG R02025.
- H2O + 2-Hydroxy-3-keto-5-methylthiopentenyl-1-phosphate -> Orthophosphate + 1,2-Dihydroxy-5-(methylthio)pent-1-en-3-one. 2-hydroxy-5-(methylthio)-3-oxopent-1-enyl phosphate phosphohydrolase, encoded by IB49_15050. KEGG R07394.
- Succinyl-CoA + L-Homoserine -> CoA + O-Succinyl-L-homoserine. Succinyl-CoA:L-homoserine O-succinyltransferase, encoded by IB49_00960. KEGG R01777.
- H2O + O-Succinyl-L-homoserine -> Ammonia + Succinate + 2 H+ + 2-Oxobutanoate. O-Succinyl-L-homoserine succinate-lyase (deaminating; 2-oxobutanoate-forming), encoded by IB49_04570 or IB49_14655. KEGG R00999.

Genes: IB49_06120, IB49_04580, IB49_10705, IB49_09125, IB49_13860, IB49_04570, IB49_06650, IB49_14660, IB49_02630, IB49_06635, IB49_10545, IB49_13855, IB49_14655, IB49_11840, IB49_06190, IB49_09580, IB49_00660, IB49_05855, IB49_12995, IB49_15030, IB49_15025, IB49_03020, IB49_01645, IB49_15050, IB49_15040, IB49_04575, IB49_00960